One subsystem of Path2Models BMID000000140977, a genome-scale metabolic model of Mycobacterium avium (strain 104): 26 reactions and 115 genes.
The model assigns no subsystems; reactions are grouped by the KEGG pathway of their KEGG reaction, so a group may be only a fragment of its pathway. Arrows are two-way because the pipeline did not curate directions.

reaction | equation | compartment | EC | gene rule | PMID
(S)-3-Hydroxybutanoyl-CoA hydro-lyase | H2O + crotonoyl-CoA(4-) ⇌ (S)-3-hydroxybutanoyl-CoA(4-) | intracellular | 4.2.1.-, 4.2.1.116, 4.2.1.17, 4.2.1.55 | MAV_0247 or MAV_0610 or MAV_0643 or MAV_0670 or MAV_0981 or MAV_1028 or MAV_1087 or MAV_1195 or MAV_1196 or MAV_1283 or MAV_1678 or MAV_3307 or MAV_3574 or MAV_3689 or MAV_3904 or MAV_4497 or MAV_4499 or MAV_4534 or MAV_4694 or MAV_4951 or MetaCyc_GH3Y_148_MONOMER or MetaCyc_GH3Y_867_MONOMER or MetaCyc_GH3Y_967_MONOMER or MetaCyc_GH3Y_1060_MONOMER or MetaCyc_GH3Y_1581_MONOMER or MetaCyc_GH3Y_1582_MONOMER or MetaCyc_GH3Y_1583_MONOMER or MetaCyc_GH3Y_1585_MONOMER or MetaCyc_GH3Y_1811_MONOMER or MetaCyc_GH3Y_1818_MONOMER or MetaCyc_GH3Y_1849_MONOMER or MetaCyc_GH3Y_1898_MONOMER or MetaCyc_GH3Y_1939_MONOMER or MetaCyc_GH3Y_2551_MONOMER or MetaCyc_GH3Y_2558_MONOMER or MetaCyc_GH3Y_2601_MONOMER or MetaCyc_GH3Y_2609_MONOMER or MetaCyc_GH3Y_2641_MONOMER or MetaCyc_GH3Y_2740_MONOMER or MetaCyc_GH3Y_2835_MONOMER or MetaCyc_GH3Y_2950_MONOMER or MetaCyc_GH3Y_2954_MONOMER or MetaCyc_GH3Y_2982_MONOMER or MetaCyc_GH3Y_3524_MONOMER or MetaCyc_GH3Y_3942_MONOMER or MetaCyc_GH3Y_4718_MONOMER or MetaCyc_GH3Y_4960_MONOMER or MetaCyc_GH3Y_5085_MONOMER or MetaCyc_GH3Y_5087_MONOMER | -
(S)-3-Hydroxybutanoyl-CoA:NADP+ oxidoreductase | H(+) + acetoacetyl-CoA(4-) + NADPH ⇌ (S)-3-hydroxybutanoyl-CoA(4-) + NADP(+) | intracellular | 1.1.1.157, 1.1.1.35 | MAV_4681 or MAV_0981 | -
Acetyl-CoA:acetyl-CoA C-acetyltransferase | CoA + acetoacetyl-CoA(4-) ⇌ 2 acetyl-CoA(4-) | intracellular | 2.3.1.16, 2.3.1.9 | MAV_0604 or MAV_0615 or MAV_0636 or MAV_0980 or MAV_1198 or MAV_1544 or MAV_1573 or MAV_1863 or MAV_2127 or MAV_2702 or MAV_2851 or MAV_4915 or MAV_5069 or MAV_5081 | -
R05586 | CoA + 3-oxopimeloyl-CoA(5-) ⇌ acetyl-CoA(4-) + glutaryl-CoA(5-) | intracellular | 2.3.1.- | MAV_1402 or MAV_2584 or MAV_4165 or MAV_4941 | -
Succinyl-CoA:acetyl-CoA C-acyltransferase | CoA + 3-oxoadipyl-CoA(5-) ⇌ acetyl-CoA(4-) + succinyl-CoA(5-) | intracellular | 2.3.1.-, 2.3.1.16, 2.3.1.174 | MAV_0909 or MAV_1276 or MAV_3681 or MAV_4185 | -
acetaldehyde:NAD+ oxidoreductase (CoA-acetylating) | H(+) + NADH(2-) + acetyl-CoA(4-) ⇌ CoA + acetaldehyde + NAD(+) | intracellular | 1.2.1.10 | MAV_0626 or MetaCyc_GH3Y_1275_MONOMER or MetaCyc_GH3Y_1340_MONOMER or MetaCyc_GH3Y_1643_MONOMER or MetaCyc_GH3Y_1825_MONOMER or MetaCyc_GH3Y_1922_MONOMER or MetaCyc_GH3Y_2101_MONOMER or MetaCyc_GH3Y_2608_MONOMER or MetaCyc_GH3Y_2812_MONOMER or MetaCyc_GH3Y_3553_MONOMER or MetaCyc_GH3Y_3968_MONOMER or MetaCyc_GH3Y_4946_MONOMER or MetaCyc_GH3Y_5202_MONOMER or MetaCyc_GH3Y_626_MONOMER | -
4-hydroxy-2-oxopentanoate pyruvate-lyase (acetaldehyde-forming) | pyruvate + acetaldehyde ⇌ 4-hydroxy-2-oxopentanoate | intracellular | 4.1.3.39 | MAV_0627 or MetaCyc_GH3Y_627_MONOMER | -
R02601 | H2O + 2-Hydroxy-2,4-pentadienoate ⇌ 4-hydroxy-2-oxopentanoate | intracellular | 4.2.1.-, 4.2.1.80 | MAV_0625 or MetaCyc_GH3Y_625_MONOMER | -
R05582 | H(+) + NADH(2-) + 2-ketocyclohexane-1-carboxyl-CoA ⇌ 2-hydroxy-cyclohexane-1-carboxyl-CoA + NAD(+) | intracellular | 1.1.1.- | MAV_3962 or MAV_4766 or MetaCyc_GH3Y_1395_MONOMER | -
R05600 | H2O + cyclohex-1-ene-1-carboxyl-CoA ⇌ 2-hydroxy-cyclohexane-1-carboxyl-CoA | intracellular | 4.2.1.- | - | -
3-hydroxypimeloyl-CoA:NAD+ oxidoreductase | H(+) + NADH(2-) + 3-oxopimeloyl-CoA(5-) ⇌ 3-hydroxypimeloyl-CoA(5-) + NAD(+) | intracellular | 1.1.1.259 | - | -
R05601 | H2O + 2,3-didehydropimeloyl-CoA ⇌ 3-hydroxypimeloyl-CoA(5-) | intracellular | 4.2.1.- | MAV_1833 or MAV_5078 | -
pimeloyl-CoA:NAD+ oxidoreductase | H(+) + NADH(2-) + 2,3-didehydropimeloyl-CoA ⇌ NAD(+) + pimeloyl-CoA(5-) | intracellular | 1.3.1.62 | MetaCyc_GH3Y_1765_MONOMER | -
2-Hydroxymuconate semialdehyde:NAD+ 6-oxidoreductase | 2-Hydroxymuconate semialdehyde + H2O + NAD(+) ⇌ H(+) + NADH(2-) + (3E)-2-oxohex-3-enedioate | intracellular | 1.2.1.-, 1.2.1.32, 1.2.1.85 | - | -
R03966 | (3E)-2-oxohex-3-enedioate ⇌ (3E)-2-oxohex-3-enedioate | intracellular | 5.3.2.-, 5.3.2.6 | MAV_2790 | -
4-Oxalocrotonate carboxy-lyase | H(+) + (3E)-2-oxohex-3-enedioate ⇌ CO(2) + 2-Hydroxy-2,4-pentadienoate | intracellular | 4.1.1.77 | - | -
4-Carboxymuconolactone carboxy-lyase | H(+) + 2-(carboxylatomethyl)-5-oxo-2,5-dihydro-2-furoate(2-) ⇌ CO(2) + 5-oxo-4,5-dihydro-2-furylacetate | intracellular | 4.1.1.44 | MAV_0716 or MAV_0906 or MAV_1392 or MAV_2020 or MAV_2164 or MAV_2165 or MAV_2831 or MAV_3238 or MAV_3552 or MAV_3958 or MAV_4685 | -
4-carboxymethylbut-3-en-4-olide enol-lactonohydrolase | H2O + 5-oxo-4,5-dihydro-2-furylacetate ⇌ H(+) + 3-oxoadipate | intracellular | 3.1.1.24 | - | -
5-oxo-2,5-dihydrofuran-2-acetate delta3-delat2-isomerase | 5-oxo-2,5-dihydro-2-furylacetate ⇌ 5-oxo-4,5-dihydro-2-furylacetate | intracellular | 5.3.3.4 | MetaCyc_GH3Y_2047_MONOMER | -
R05592 | H2O + 2-ketocyclohexane-1-carboxyl-CoA ⇌ H(+) + pimeloyl-CoA(5-) | intracellular | 3.1.2.- | - | -
Protocatechuate:oxygen 3,4-oxidoreductase (decyclizing) | 2 H(+) + 3-carboxy-cis,cis-muconate(3-) ⇌ 3,4-dihydroxybenzoate + dioxygen | intracellular | 1.13.11.3 | MAV_3505 or MAV_3506 or MetaCyc_GH3Y_3505_MONOMER or MetaCyc_GH3Y_3506_MONOMER | -
Catechol:oxygen 1,2-oxidoreductase(decyclizing) | 2 H(+) + cis,cis-muconate ⇌ catechol + dioxygen | intracellular | 1.13.11.1 | - | -
R05078 | H2O + 4-Methylene-2-oxoglutarate ⇌ 4-hydroxy-4-methyl-2-oxoglutarate(2-) | intracellular | 4.2.1.- | MAV_1833 or MAV_5078 | -
2-Carboxy-2,5-dihydro-5-oxofuran-2-acetate lyase (decyclizing) | H(+) + 3-carboxy-cis,cis-muconate(3-) ⇌ 2-(carboxylatomethyl)-5-oxo-2,5-dihydro-2-furoate(2-) | intracellular | 5.5.1.2 | MAV_3504 or MetaCyc_GH3Y_3504_MONOMER | -
cyclohexa-1,5-diene-1-carbonyl-CoA:ferredoxin oxidoreductase (aromatizing, ATP-forming) | reduced ferredoxin + 2 H2O + benzoyl-CoA + 2 ATP ⇌ cyclohexa-1,5-diene-1-carbonyl-CoA(4-) + oxidized ferredoxin + 2 ADP + 2 phosphate | intracellular | 1.3.7.8 | - | -
2,5-Dihydro-5-oxofuran-2-acetate lyase (decyclizing) | H(+) + cis,cis-muconate ⇌ 5-oxo-2,5-dihydro-2-furylacetate | intracellular | 5.5.1.1 | - | -

Genes: MAV_0247, MAV_0610, MAV_0643, MAV_0670, MAV_0981, MAV_1028, MAV_1087, MAV_1195, MAV_1196, MAV_1283, MAV_1678, MAV_3307, MAV_3574, MAV_3689, MAV_3904, MAV_4497, MAV_4499, MAV_4534, MAV_4694, MAV_4951, MetaCyc_GH3Y_148_MONOMER, MetaCyc_GH3Y_867_MONOMER, MetaCyc_GH3Y_967_MONOMER, MetaCyc_GH3Y_1060_MONOMER, MetaCyc_GH3Y_1581_MONOMER, MetaCyc_GH3Y_1582_MONOMER, MetaCyc_GH3Y_1583_MONOMER, MetaCyc_GH3Y_1585_MONOMER, MetaCyc_GH3Y_1811_MONOMER, MetaCyc_GH3Y_1818_MONOMER, MetaCyc_GH3Y_1849_MONOMER, MetaCyc_GH3Y_1898_MONOMER, MetaCyc_GH3Y_1939_MONOMER, MetaCyc_GH3Y_2551_MONOMER, MetaCyc_GH3Y_2558_MONOMER, MetaCyc_GH3Y_2601_MONOMER, MetaCyc_GH3Y_2609_MONOMER, MetaCyc_GH3Y_2641_MONOMER, MetaCyc_GH3Y_2740_MONOMER, MetaCyc_GH3Y_2835_MONOMER, MetaCyc_GH3Y_2950_MONOMER, MetaCyc_GH3Y_2954_MONOMER, MetaCyc_GH3Y_2982_MONOMER, MetaCyc_GH3Y_3524_MONOMER, MetaCyc_GH3Y_3942_MONOMER, MetaCyc_GH3Y_4718_MONOMER, MetaCyc_GH3Y_4960_MONOMER, MetaCyc_GH3Y_5085_MONOMER, MetaCyc_GH3Y_5087_MONOMER, MAV_0604, MAV_0615, MAV_0636, MAV_0980, MAV_1198, MAV_1544, MAV_1573, MAV_1863, MAV_2127, MAV_2702, MAV_2851, MAV_4915, MAV_5069, MAV_5081, MAV_0627, MetaCyc_GH3Y_627_MONOMER, MAV_0625, MetaCyc_GH3Y_625_MONOMER, MAV_3505, MAV_3506, MetaCyc_GH3Y_3505_MONOMER, MetaCyc_GH3Y_3506_MONOMER, MAV_1833, MAV_5078, MAV_3504, MetaCyc_GH3Y_3504_MONOMER, MAV_0716, MAV_0906, MAV_1392, MAV_2020, MAV_2164, MAV_2165, MAV_2831, MAV_3238, MAV_3552, MAV_3958, MAV_4685, MAV_1402, MAV_2584, MAV_4165, MAV_4941, MAV_3962, MAV_4766, MetaCyc_GH3Y_1395_MONOMER, MAV_4681, MAV_0909, MAV_1276, MAV_3681, MAV_4185, MAV_2790, MAV_0626, MetaCyc_GH3Y_1275_MONOMER, MetaCyc_GH3Y_1340_MONOMER, MetaCyc_GH3Y_1643_MONOMER, MetaCyc_GH3Y_1825_MONOMER, MetaCyc_GH3Y_1922_MONOMER, MetaCyc_GH3Y_2101_MONOMER, MetaCyc_GH3Y_2608_MONOMER, MetaCyc_GH3Y_2812_MONOMER, MetaCyc_GH3Y_3553_MONOMER, MetaCyc_GH3Y_3968_MONOMER, MetaCyc_GH3Y_4946_MONOMER, MetaCyc_GH3Y_5202_MONOMER, MetaCyc_GH3Y_626_MONOMER, MetaCyc_GH3Y_1765_MONOMER, MetaCyc_GH3Y_2047_MONOMER

Subsystem: Benzoate degradation